A KEGG organism pathway
Organism: Halanaeroarchaeum sp. HSR-CO (Prokaryotes > Archaea > Methanobacteriota > Halanaeroarchaeum) (part 2 of 2)
Derived from the reference map by orthology, which does not show that the pathway is active here.

## Further reactions
* Acetate <=> Acetyl-CoA. ATP + Acetate + CoA <=> AMP + Diphosphate + Acetyl-CoA (R00235, EC 6.2.1.1). Catalysed by acetyl-CoA synthetase: acs (HSRCO_0609), acs2 (HSRCO_1106), acs3 (HSRCO_1349).
* CO2 <=> CO. CO + H2O + 2 Oxidized ferredoxin <=> CO2 + 2 Reduced ferredoxin + 2 H+ (R07157, EC 1.2.7.4). Catalysed by anaerobic carbon-monoxide dehydrogenase catalytic subunit: cooS (HSRCO_0891).
* Formate + Tetrahydrofolate <=> 10-Formyltetrahydrofolate. Tetrahydrofolate + Formate + ATP <=> ADP + Orthophosphate + 10-Formyltetrahydrofolate (R00943, EC 6.3.4.3). Catalysed by formate--tetrahydrofolate ligase: mis1 (HSRCO_2716).
* 10-Formyltetrahydrofolate <=> 5,10-Methenyltetrahydrofolate. 5,10-Methenyltetrahydrofolate + H2O <=> 10-Formyltetrahydrofolate + H+ (R01655, EC 3.5.4.9). Catalysed by methylenetetrahydrofolate dehydrogenase (NADP+) / methenyltetrahydrofolate cyclohydrolase: folD (HSRCO_2167).
* 5,10-Methenyltetrahydrofolate <=> 5,10-Methylenetetrahydrofolate. 5,10-Methylenetetrahydrofolate + NADP+ <=> 5,10-Methenyltetrahydrofolate + NADPH (R01220, EC 1.5.1.5). Catalysed by methylenetetrahydrofolate dehydrogenase (NADP+) / methenyltetrahydrofolate cyclohydrolase: folD.
* (2R)-3-Sulfolactate <=> 3-Sulfopyruvate. (2R)-3-Sulfolactate + NAD+ <=> 3-Sulfopyruvate + NADH + H+ (R07136, EC 1.1.1.37). Catalysed by malate dehydrogenase: mdh.
* 3-Oxopropanoate <=> Acetyl-CoA. 3-Oxopropanoate + CoA + NAD+ <=> Acetyl-CoA + CO2 + NADH + H+ (R00705, EC 1.2.1.18, 1.2.1.27). Catalysed by malonate-semialdehyde dehydrogenase (acetylating) / methylmalonate-semialdehyde dehydrogenase: putA3 (HSRCO_2479).
* 3-Oxopropanoate <=> Acetyl-CoA. 3-Oxopropanoate + CoA + NADP+ <=> Acetyl-CoA + CO2 + NADPH + H+ (R00706, EC 1.2.1.18). Catalysed by malonate-semialdehyde dehydrogenase (acetylating) / methylmalonate-semialdehyde dehydrogenase: putA3.
* Oxaloacetate <=> Phosphoenolpyruvate. ATP + Oxaloacetate <=> ADP + Phosphoenolpyruvate + CO2 (R00341, EC 4.1.1.49). Catalysed by phosphoenolpyruvate carboxykinase (ATP): pckA (HSRCO_2123).
* (S)-Malate <=> Pyruvate + CO2. (S)-Malate + NADP+ <=> Pyruvate + CO2 + NADPH + H+ (R00216, EC 1.1.1.40). Catalysed by malate dehydrogenase (oxaloacetate-decarboxylating)(NADP+): sfcA (HSRCO_2313).
* 3'-Phosphoadenylyl sulfate <=> Sulfite. Thioredoxin + 3'-Phosphoadenylyl sulfate <=> Thioredoxin disulfide + Sulfite + Adenosine 3',5'-bisphosphate (R02021, EC 1.8.4.8). Catalysed by phosphoadenosine phosphosulfate reductase: cysH (HSRCO_1093).
* Nitrite <=> Nitrate. Nitrite + Acceptor + H2O <=> Nitrate + Reduced acceptor (R00798, EC 1.7.99.-). Catalysed by nitrate reductase / nitrite oxidoreductase, alpha subunit: narG (HSRCO_2274); nitrate reductase / nitrite oxidoreductase, beta subunit: narY (HSRCO_2275).
* Nitrate <=> Nitrite. Nitrate + Hydroquinone <=> Nitrite + Quinone + H2O (R09497, EC 1.7.5.1). Catalysed by nitrate reductase / nitrite oxidoreductase, alpha subunit: narG; nitrate reductase / nitrite oxidoreductase, beta subunit: narY.
* Thiosulfate <=> Tetrathionate. 2 Thiosulfate + Decylubiquinone <=> Tetrathionate + Decylubiquinol (R07177, EC 1.8.5.2). Catalysed by thiosulfate dehydrogenase (quinone) large subunit: HSRCO_0955, HSRCO_2054.
* (Z)-But-2-ene-1,2,3-tricarboxylate <=> (2S,3R)-3-Hydroxybutane-1,2,3-tricarboxylate. (2S,3R)-3-Hydroxybutane-1,2,3-tricarboxylate <=> (Z)-But-2-ene-1,2,3-tricarboxylate + H2O (R04425, EC 4.2.1.99). Catalysed by aconitate hydratase A / 2-methylisocitrate dehydratase: acnA.
* Acetate <=> Acetyl-CoA. ATP + Acetate + CoA <=> ADP + Acetyl-CoA + Orthophosphate (R00229, EC 6.2.1.13). Catalysed by acetate---CoA ligase (ADP-forming): HSRCO_1730, HSRCO_2048.
* Succinate <=> Succinyl-CoA. Succinyl-CoA + Acetate <=> Acetyl-CoA + Succinate (R10343, EC 2.8.3.18). Catalysed by succinyl-CoA:acetate CoA-transferase: ach1 (HSRCO_0072), ach1-2 (HSRCO_2760).
* Pyruvate <=> Phosphoenolpyruvate. ATP + Pyruvate <=> ADP + Phosphoenolpyruvate (R00200, EC 2.7.1.40). Catalysed by pyruvate kinase: pykF (HSRCO_0986).
* Phosphoenolpyruvate <=> Enolpyruvoyl-2-diphospho-5'-guanosine. Phosphoenolpyruvate + GTP <=> Enolpyruvoyl-2-diphospho-5'-guanosine + Diphosphate (R12646, EC 2.7.7.105). Catalysed by 2-phospho-L-lactate/phosphoenolpyruvate guanylyltransferase: HSRCO_2580.
* Enolpyruvoyl-2-diphospho-5'-guanosine + 7,8-Didemethyl-8-hydroxy-5-deazariboflavin <=> Dehydro coenzyme F420-0. Enolpyruvoyl-2-diphospho-5'-guanosine + 7,8-Didemethyl-8-hydroxy-5-deazariboflavin <=> GMP + Dehydro coenzyme F420-0 (R12648, EC 2.7.8.28). Catalysed by LPPG:FO 2-phospho-L-lactate transferase: cofD.
* Pyruvate <=> Acetyl-CoA. Pyruvate + CoA + NAD+ <=> Acetyl-CoA + CO2 + NADH + H+ (R00209, EC 1.2.1.104). Catalysed by pyruvate dehydrogenase E1 component subunit alpha: acoA3 (HSRCO_2574), acoA4 (HSRCO_2688); pyruvate dehydrogenase E1 component subunit beta: acoB3 (HSRCO_2689); dihydrolipoyl dehydrogenase: lpd3 (HSRCO_2691); pyruvate dehydrogenase E2 component (dihydrolipoyllysine-residue acetyltransferase): aceF2 (HSRCO_0806), aceF3 (HSRCO_2690).
* (S)-3-Hydroxybutanoyl-CoA <=> Acetoacetyl-CoA. (S)-3-Hydroxybutanoyl-CoA + NADP+ <=> Acetoacetyl-CoA + NADPH + H+ (R01976, EC 1.1.1.157). Catalysed by 3-hydroxybutyryl-CoA dehydrogenase: fadB4.
* L-Glutamate <=> L-Glutamine. 2 L-Glutamate + 2 Oxidized ferredoxin <=> L-Glutamine + 2-Oxoglutarate + 2 Reduced ferredoxin + 2 H+ (R00021, EC 1.4.7.1). Catalysed by glutamate synthase (ferredoxin): gltB (HSRCO_1051).
* L-Glutamate <=> 2-Oxoglutarate. L-Glutamate + NAD+ + H2O <=> 2-Oxoglutarate + Ammonia + NADH + H+ (R00243, EC 1.4.1.3). Catalysed by glutamate dehydrogenase (NAD(P)+): gdhA, gdhA2, gdhA3.
* 2-Oxoglutarate <=> Succinyl-CoA. 2-Oxoglutarate + CoA + NAD+ <=> Succinyl-CoA + CO2 + NADH + H+ (R08549, EC 1.2.1.105). Catalysed by dihydrolipoyl dehydrogenase: lpd3.
* 4-Aminobutanoate <=> Succinate semialdehyde. 4-Aminobutanoate + 2-Oxoglutarate <=> Succinate semialdehyde + L-Glutamate (R01648, EC 2.6.1.19). Catalysed by 4-aminobutyrate aminotransferase: gabT2 (HSRCO_2179).
* L-Glutamate <=> L-Glutamyl-tRNA(Glu). tRNA(Glu) + L-Glutamate + ATP <=> L-Glutamyl-tRNA(Glu) + Diphosphate + AMP (R05578, EC 6.1.1.17). Catalysed by glutamyl-tRNA synthetase: glnS (HSRCO_1998).
* L-Glutamyl-tRNA(Glu) <=> (S)-4-Amino-5-oxopentanoate. L-Glutamyl-tRNA(Glu) + NADPH + H+ <=> (S)-4-Amino-5-oxopentanoate + tRNA(Glu) + NADP+ (R04109, EC 1.2.1.70). Catalysed by glutamyl-tRNA reductase: hemA (HSRCO_2457), hemA2 (HSRCO_2827).
* (S)-4-Amino-5-oxopentanoate <=> 5-Aminolevulinate. 5-Aminolevulinate <=> (S)-4-Amino-5-oxopentanoate (R02272, EC 5.4.3.8). Catalysed by glutamate-1-semialdehyde 2,1-aminomutase: hemL (HSRCO_0787), hemL2 (HSRCO_2469).
* 5-Aminolevulinate <=> Porphobilinogen. 2 5-Aminolevulinate <=> Porphobilinogen + 2 H2O (R00036, EC 4.2.1.24). Catalysed by porphobilinogen synthase: hemB (HSRCO_0142).
* Porphobilinogen <=> Hydroxymethylbilane. 4 Porphobilinogen + H2O <=> Hydroxymethylbilane + 4 Ammonia (R00084, EC 2.5.1.61). Catalysed by hydroxymethylbilane synthase: hemC (HSRCO_0137).
* Hydroxymethylbilane <=> Uroporphyrinogen III. Hydroxymethylbilane <=> Uroporphyrinogen III + H2O (R03165, EC 4.2.1.75). Catalysed by uroporphyrinogen-III synthase: hemD (HSRCO_0136).
* Isocitrate <=> Glyoxylate. Isocitrate <=> Succinate + Glyoxylate (R00479, EC 4.1.3.1). Catalysed by isocitrate/methylisocitrate lyase: prpB (HSRCO_2657).
* 3-Phospho-D-glycerate <=> 3-Phosphonooxypyruvate. 3-Phospho-D-glycerate + NAD+ <=> 3-Phosphonooxypyruvate + NADH + H+ (R01513, EC 1.1.1.95). Catalysed by D-3-phosphoglycerate dehydrogenase / 2-oxoglutarate reductase: serA (HSRCO_0029), serA4 (HSRCO_1802), serA6 (HSRCO_2866).
* D-Ribose 5-phosphate <=> 5-Phospho-alpha-D-ribose 1-diphosphate. ATP + D-Ribose 5-phosphate <=> AMP + 5-Phospho-alpha-D-ribose 1-diphosphate (R01049, EC 2.7.6.1). Catalysed by ribose-phosphate pyrophosphokinase: prsA (HSRCO_0203).
* L-Serine <=> O-Acetyl-L-serine. L-Serine + Acetyl-CoA <=> O-Acetyl-L-serine + CoA (R00586, EC 2.3.1.30). Catalysed by serine O-acetyltransferase: cysE (HSRCO_1630).
* Hydrogen sulfide + O-Acetyl-L-serine <=> Acetate + L-Cysteine. O-Acetyl-L-serine + Hydrogen sulfide <=> L-Cysteine + Acetate (R00897, EC 2.5.1.47). Catalysed by cysteine synthase: cysK (HSRCO_1631), cysK2 (HSRCO_2121).
* L-Serine <=> 5,10-Methylenetetrahydromethanopterin. L-Serine + 5,6,7,8-Tetrahydromethanopterin <=> 5,10-Methylenetetrahydromethanopterin + Glycine + H2O (R09099, EC 2.1.2.1). Catalysed by glycine hydroxymethyltransferase: glyA.
* 2-Phospho-D-glycerate <=> 3-Phospho-D-glycerate (R01518, EC 5.4.2.12). Catalysed by 2,3-bisphosphoglycerate-independent phosphoglycerate mutase: gpmI (HSRCO_2551).
* alpha-D-Glucose 6-phosphate <=> beta-D-Fructose 6-phosphate (R02740, EC 5.3.1.9). Catalysed by glucose-6-phosphate isomerase: pgi.
* 4-Hydroxybenzoate <=> Phenol. 4-Hydroxybenzoate <=> Phenol + CO2 (R01238, EC 4.1.1.61). Catalysed by flavin prenyltransferase: ubiX (HSRCO_1218).
* Formate <=> CO2. Formate + NAD+ <=> H+ + CO2 + NADH (R00519, EC 1.17.1.9). Catalysed by formate dehydrogenase major subunit: bisC4 (HSRCO_0425); formate dehydrogenase iron-sulfur subunit: hybA5 (HSRCO_0424).
* L-Aspartate 4-semialdehyde <=> (2S,4S)-4-Hydroxy-2,3,4,5-tetrahydrodipicolinate. L-Aspartate 4-semialdehyde + Pyruvate <=> (2S,4S)-4-Hydroxy-2,3,4,5-tetrahydrodipicolinate + H2O (R10147, EC 4.3.3.7). Catalysed by 4-hydroxy-tetrahydrodipicolinate synthase: dapA (HSRCO_0834), dapA2 (HSRCO_1067).
* 3-Oxopimeloyl-CoA <=> Glutaryl-CoA. 3-Oxopimeloyl-CoA + CoA <=> Glutaryl-CoA + Acetyl-CoA (R05586, EC 2.3.1.16). Catalysed by acetyl-CoA acyltransferase: paaJ3, paaJ4.
* Ammonia <=> L-Glutamine. ATP + L-Glutamate + Ammonia <=> ADP + Orthophosphate + L-Glutamine (R00253, EC 6.3.1.2). Catalysed by glutamine synthetase: glnA (HSRCO_1899), glnA2 (HSRCO_2662).
* Dimethyl sulfide <=> Dimethyl sulfoxide. Dimethyl sulfide + Menaquinone + H2O <=> Dimethyl sulfoxide + Menaquinol (R09501, EC 1.8.5.3). Catalysed by dimethyl sulfoxide reductase iron-sulfur subunit: hybA3 (HSRCO_0313), hybA4 (HSRCO_0321), hybA8 (HSRCO_2346); dimethyl sulfoxide reductase membrane subunit: HSRCO_0314, HSRCO_0322, HSRCO_2347; anaerobic dimethyl sulfoxide reductase subunit A: bisC2 (HSRCO_0312), bisC3 (HSRCO_0320), bisC6 (HSRCO_2345).
* Hydrogen sulfide <=> Polysulfide. n Hydrogen sulfide + n Quinone <=> Polysulfide + n Hydroquinone (R10152, EC 1.8.5.4). Catalysed by sulfide:quinone oxidoreductase: hcaD2 (HSRCO_2794).
* Thiosulfate <=> Sulfite. Thiosulfate + Cyanide ion <=> Sulfite + Thiocyanate (R01931, EC 2.8.1.1). Catalysed by thiosulfate/3-mercaptopyruvate sulfurtransferase: sseA (HSRCO_0301).
* Thiosulfate <=> Hydrogen sulfide. Thiosulfate + Menaquinol <=> Sulfite + Hydrogen sulfide + Menaquinone (R10149, EC 1.8.5.5). Catalysed by thiosulfate reductase / polysulfide reductase chain A: bisC (HSRCO_0103), bisC5 (HSRCO_1045).
* Carbamoyl phosphate <=> Ammonia + CO2. ATP + Ammonia + HCO3- <=> ADP + Carbamoyl phosphate + H2O (R00150, EC 2.7.2.2). Catalysed by carbamate kinase: arcC (HSRCO_1177).
* UDP-glucose <=> UDP-glucuronate. UDP-glucose + H2O + 2 NAD+ <=> UDP-glucuronate + 2 NADH + 2 H+ (R00286, EC 1.1.1.22). Catalysed by UDPglucose 6-dehydrogenase: ugd (HSRCO_1792).
* O-Phospho-L-serine <=> L-Serine. O-Phospho-L-serine + H2O <=> L-Serine + Orthophosphate (R00582, EC 3.1.3.3). Catalysed by phosphoserine phosphatase: serB (HSRCO_2867).
* Ethanol <=> Acetaldehyde. Ethanol + NAD+ <=> Acetaldehyde + NADH + H+ (R00754, EC 1.1.1.1). Catalysed by alcohol dehydrogenase: adhP (HSRCO_0454), adhP4 (HSRCO_2312).
* D-Fructose <=> D-Fructose 1-phosphate. ATP + D-Fructose <=> ADP + D-Fructose 1-phosphate (R00866, EC 2.7.1.3). Catalysed by ketohexokinase: rbsK (HSRCO_1376).
* D-Fructose 1-phosphate <=> Glycerone phosphate. D-Fructose 1-phosphate <=> Glycerone phosphate + D-Glyceraldehyde (R02568, EC 4.1.2.13). Catalysed by fructose-bisphosphate aldolase, class I: HSRCO_1341; fructose-bisphosphate aldolase / 2-amino-3,7-dideoxy-D-threo-hept-6-ulosonate synthase: HSRCO_0970.
* beta-D-Glucose <=> D-Glucono-1,5-lactone. beta-D-Glucose + NAD+ <=> D-Glucono-1,5-lactone + NADH + H+ (R01520, EC 1.1.1.47). Catalysed by glucose 1-dehydrogenase: fabG (HSRCO_0030).
* beta-D-Glucose <=> D-Glucono-1,5-lactone. beta-D-Glucose + NADP+ <=> D-Glucono-1,5-lactone + NADPH + H+ (R01521, EC 1.1.1.47). Catalysed by glucose 1-dehydrogenase: fabG.
* D-Glucose 1-phosphate <=> alpha-D-Glucose 6-phosphate (R00959, EC 5.4.2.2). Catalysed by phosphomannomutase / phosphoglucomutase: manB (HSRCO_0204).
* Benzoyl phosphate <=> Benzoate. Benzoyl phosphate + H2O <=> Benzoate + Orthophosphate (R01421, EC 3.6.1.7). Catalysed by acylphosphatase: acyP (HSRCO_2088).
* Pyridoxine <=> Pyridoxal. Pyridoxine + NADP+ <=> Pyridoxal + NADPH + H+ (R01708, EC 1.1.1.65). Catalysed by pyridoxine 4-dehydrogenase: ara1-3 (HSRCO_1997).
* L-Homoserine <=> O-Phospho-L-homoserine. ATP + L-Homoserine <=> ADP + O-Phospho-L-homoserine (R01771, EC 2.7.1.39). Catalysed by homoserine kinase: thrB (HSRCO_2488).
* O-Phospho-L-homoserine <=> L-Threonine. O-Phospho-L-homoserine + H2O <=> L-Threonine + Orthophosphate (R01466, EC 4.2.3.1). Catalysed by threonine synthase: thrC (HSRCO_0366), thrC2 (HSRCO_1174), thrC3 (HSRCO_1878), thrC4 (HSRCO_2864).
* L-Threonine <=> Glycine. L-Threonine <=> Glycine + Acetaldehyde (R00751, EC 4.1.2.48). Catalysed by threonine aldolase: csdA3 (HSRCO_2847).
* L-Homoserine <=> L-Aspartate 4-semialdehyde. L-Homoserine + NAD+ <=> L-Aspartate 4-semialdehyde + NADH + H+ (R01773, EC 1.1.1.3). Catalysed by homoserine dehydrogenase: thrA (HSRCO_0555).
* L-Homoserine <=> L-Aspartate 4-semialdehyde. L-Homoserine + NADP+ <=> L-Aspartate 4-semialdehyde + NADPH + H+ (R01775, EC 1.1.1.3). Catalysed by homoserine dehydrogenase: thrA.
* L-Homoserine <=> O-Succinyl-L-homoserine. Succinyl-CoA + L-Homoserine <=> CoA + O-Succinyl-L-homoserine (R01777, EC 2.3.1.46). Catalysed by homoserine O-acetyltransferase/O-succinyltransferase: met2 (HSRCO_2868).
* (S)-Lactate <=> Pyruvate. (S)-Lactate + NAD+ <=> Pyruvate + NADH + H+ (R00703, EC 1.1.1.27). Catalysed by L-lactate dehydrogenase: mdh2 (HSRCO_0217).
* N-Succinyl-LL-2,6-diaminoheptanedioate <=> LL-2,6-Diaminoheptanedioate. N-Succinyl-LL-2,6-diaminoheptanedioate + H2O <=> Succinate + LL-2,6-Diaminoheptanedioate (R02734, EC 3.5.1.18). Catalysed by succinyl-diaminopimelate desuccinylase: argE2 (HSRCO_1062), argE3 (HSRCO_1493).
* LL-2,6-Diaminoheptanedioate <=> meso-2,6-Diaminoheptanedioate (R02735, EC 5.1.1.7). Catalysed by diaminopimelate epimerase: dapF (HSRCO_1063).
* meso-2,6-Diaminoheptanedioate <=> L-Lysine. meso-2,6-Diaminoheptanedioate <=> L-Lysine + CO2 (R00451, EC 4.1.1.20). Catalysed by diaminopimelate decarboxylase: lysA (HSRCO_1064).
* 7-Methyl-3-oxo-6-octenoyl-CoA <=> 5-Methylhex-4-enoyl-CoA + Acetyl-CoA. 7-Methyl-3-oxo-6-octenoyl-CoA + CoA <=> 5-Methylhex-4-enoyl-CoA + Acetyl-CoA (R08091, EC 2.3.1.16). Catalysed by acetyl-CoA acyltransferase: paaJ3, paaJ4.
* 5-Methyl-3-oxo-4-hexenoyl-CoA <=> 3-Methylcrotonyl-CoA. 5-Methyl-3-oxo-4-hexenoyl-CoA + CoA <=> 3-Methylcrotonyl-CoA + Acetyl-CoA (R08095, EC 2.3.1.16). Catalysed by acetyl-CoA acyltransferase: paaJ3, paaJ4.
* 4-Hydroxyphenylglyoxylate <=> 4-Hydroxybenzaldehyde. 4-Hydroxyphenylglyoxylate <=> 4-Hydroxybenzaldehyde + CO2 (R02672, EC 4.1.1.7). Catalysed by benzoylformate decarboxylase: HSRCO_2044.
* 2,3,4,5-Tetrahydrodipicolinate <=> (2S,4S)-4-Hydroxy-2,3,4,5-tetrahydrodipicolinate. 2,3,4,5-Tetrahydrodipicolinate + NAD+ + H2O <=> (2S,4S)-4-Hydroxy-2,3,4,5-tetrahydrodipicolinate + NADH + H+ (R04198, EC 1.17.1.8). Catalysed by 4-hydroxy-tetrahydrodipicolinate reductase: dapB (HSRCO_1066).
* 2,3,4,5-Tetrahydrodipicolinate <=> (2S,4S)-4-Hydroxy-2,3,4,5-tetrahydrodipicolinate. 2,3,4,5-Tetrahydrodipicolinate + NADP+ + H2O <=> (2S,4S)-4-Hydroxy-2,3,4,5-tetrahydrodipicolinate + NADPH + H+ (R04199, EC 1.17.1.8). Catalysed by 4-hydroxy-tetrahydrodipicolinate reductase: dapB.
* 2,3,4,5-Tetrahydrodipicolinate <=> N-Succinyl-2-L-amino-6-oxoheptanedioate. Succinyl-CoA + 2,3,4,5-Tetrahydrodipicolinate + H2O <=> CoA + N-Succinyl-2-L-amino-6-oxoheptanedioate (R04365, EC 2.3.1.117). Catalysed by 2,3,4,5-tetrahydropyridine-2,6-dicarboxylate N-succinyltransferase: dapD (HSRCO_1065).
* trans-3-Chloro-2-propene-1-ol <=> trans-3-Chloroallyl aldehyde. trans-3-Chloro-2-propene-1-ol + NAD+ <=> trans-3-Chloroallyl aldehyde + NADH + H+ (R05233, EC 1.1.1.1). Catalysed by alcohol dehydrogenase: adhP, adhP4.
* cis-3-Chloro-2-propene-1-ol <=> cis-3-Chloroallyl aldehyde. cis-3-Chloro-2-propene-1-ol + NAD+ <=> cis-3-Chloroallyl aldehyde + NADH + H+ (R05234, EC 1.1.1.1). Catalysed by alcohol dehydrogenase: adhP, adhP4.
* Benzoylacetyl-CoA <=> Benzoyl-CoA. Benzoylacetyl-CoA + CoA <=> Benzoyl-CoA + Acetyl-CoA (R05506, EC 2.3.1.16). Catalysed by acetyl-CoA acyltransferase: paaJ3, paaJ4.
* 1-Hydroxymethylnaphthalene <=> 1-Naphthaldehyde. 1-Hydroxymethylnaphthalene + NAD+ <=> 1-Naphthaldehyde + NADH + H+ (R06917, EC 1.1.1.1). Catalysed by alcohol dehydrogenase: adhP, adhP4.
* (2-Naphthyl)methanol <=> 2-Naphthaldehyde. (2-Naphthyl)methanol + NAD+ <=> 2-Naphthaldehyde + NADH + H+ (R06927, EC 1.1.1.1). Catalysed by alcohol dehydrogenase: adhP, adhP4.
* alpha-Oxo-benzeneacetic acid <=> Benzaldehyde. alpha-Oxo-benzeneacetic acid <=> Benzaldehyde + CO2 (R01764, EC 4.1.1.7). Catalysed by benzoylformate decarboxylase: HSRCO_2044.
* 2,4-Diamino-6-nitrotoluene <=> 2,4-Diamino-6-hydroxylaminotoluene (R08034, EC 1.12.99.6, 1.2.7.1, 1.2.7.4). Catalysed by pyruvate ferredoxin oxidoreductase alpha subunit: porA3, porA5; pyruvate ferredoxin oxidoreductase beta subunit: porB2, porB3, porB5; pyruvate ferredoxin oxidoreductase delta subunit: porD, porD2; pyruvate ferredoxin oxidoreductase gamma subunit: porG2; 2-oxoisovalerate/pyruvate ferredoxin oxidoreductase gamma subunit: porG; anaerobic carbon-monoxide dehydrogenase catalytic subunit: cooS; hydrogenase large subunit: hyaB (HSRCO_0887); hydrogenase small subunit: hyaA (HSRCO_0888).
* 3,24-Dioxocholest-4-en-26-oyl-CoA <=> 3-Oxochol-4-en-24-oyl-CoA. 3,24-Dioxocholest-4-en-26-oyl-CoA + CoA <=> 3-Oxochol-4-en-24-oyl-CoA + Propanoyl-CoA (R13467, EC 2.3.1.16). Catalysed by acetyl-CoA acyltransferase: paaJ3, paaJ4.
* 3,22-Dioxochol-4-en-24-oyl-CoA <=> 3-Oxopregnene-20-carboxyl-CoA. 3,22-Dioxochol-4-en-24-oyl-CoA + CoA <=> 3-Oxopregnene-20-carboxyl-CoA + Acetyl-CoA (R13471, EC 2.3.1.16). Catalysed by acetyl-CoA acyltransferase: paaJ3, paaJ4.
* 3-[(3aS,4S,5R,7aS)-5-Hydroxy-7a-methyl-1-oxooctahydro-1H-inden-4-yl]-3-oxopropanoyl-CoA <=> (3aS,4S,5R,7aS)-5-Hydroxy-7a-methyl-1-oxooctahydro-1H-indene-4-carboxyl-CoA + Acetyl-CoA. 3-[(3aS,4S,5R,7aS)-5-Hydroxy-7a-methyl-1-oxooctahydro-1H-inden-4-yl]-3-oxopropanoyl-CoA + CoA <=> (3aS,4S,5R,7aS)-5-Hydroxy-7a-methyl-1-oxooctahydro-1H-indene-4-carboxyl-CoA + Acetyl-CoA (R13479, EC 2.3.1.16). Catalysed by acetyl-CoA acyltransferase: paaJ3, paaJ4.
* 9-Carboxy-6-methyl-3,7-dioxononanoyl-CoA <=> 7-Carboxy-4-methyl-5-oxoheptanoyl-CoA. 9-Carboxy-6-methyl-3,7-dioxononanoyl-CoA + CoA <=> 7-Carboxy-4-methyl-5-oxoheptanoyl-CoA + Acetyl-CoA (R13483, EC 2.3.1.16). Catalysed by acetyl-CoA acyltransferase: paaJ3, paaJ4.

## Other genes on the map
* HSRCO_2547: Cupin domain containing protein [K26933; EC 4.2.99.25]

The pathway described above: Microbial metabolism in diverse environments - Halanaeroarchaeum sp. HSR-CO
KEGG pathway hahs01120

## Modules complete in this genome
* F420 biosynthesis, archaea (M00378)
* CAM (Crassulacean acid metabolism), dark (M00168)

## Related pathways
* Glycolysis / Gluconeogenesis; Citrate cycle (TCA cycle); Pentose phosphate pathway; Fructose and mannose metabolism; Ascorbate and aldarate metabolism; Purine metabolism; Glycine, serine and threonine metabolism; Lysine biosynthesis; Lysine degradation; Tyrosine metabolism; Phenylalanine metabolism; Benzoate degradation; Inositol phosphate metabolism; Pyruvate metabolism; Chloroalkane and chloroalkene degradation; Naphthalene degradation; Aminobenzoate degradation; Glyoxylate and dicarboxylate metabolism; Nitrotoluene degradation; Methane metabolism; Carbon fixation by Calvin cycle; Other carbon fixation pathways; Vitamin B6 metabolism; Nicotinate and nicotinamide metabolism; Pinene, camphor and geraniol degradation; Nitrogen metabolism; Sulfur metabolism
